Glyoxylate and dicarboxylate metabolism in Mycoplasmopsis cynos C142
Subsystem of KBase model GCF_000328725.1, a genome-scale metabolic model of Mycoplasmopsis cynos C142. It holds 3 reactions and 1 gene.
The model file names no subsystems; reactions are grouped by the subsystem or pathway that their identifiers have in BiGG, VMH, KEGG or MetaCyc, so a group may be only a fragment of its pathway.

1. isocitrate glyoxylate-lyase (succinate-forming) (rxn00336_c0), EC 4.1.3.1
   Isocitrate => Succinate + Glyoxalate  (cytosol)

2. aldehyde dehydrogenase (glyoxylate, NAD) (rxn05734_c0)
   H2O + NAD + Glyoxalate <=> NADH + 2 H+ + Oxalate  (cytosol)
   Genes: MCYN_RS00365

3. (R)-Glycerate:NAD+ oxidoreductase (rxn01280_c0), EC 1.1.1.60
   NAD + Glycerate => NADH + H+ + Tartronate semialdehyde  (cytosol)